Ubiquinone synthesis in Homo sapiens
Subsystem of blankName (saracardoso/Metabolic_Models), a genome-scale metabolic model of Homo sapiens. It holds 10 reactions and 3 genes.

1. 3- (4-Hydroxyphenyl-)Lactate Formation
   4-hydroxyphenylpyruvate + H+ + NADH -> NAD+ + 4-hydroxyphenyllactate  (mitochondria)
   Evidence: PMID 11583838, 12232327
   MetaNetX MNXR94842

2. 4-Hydroxycinnamate Formation
   4-hydroxyphenyllactate -> H2O + 4-coumarate  (mitochondria)
   Evidence: PMID 11583838, 12232327
   MetaNetX MNXR104661

3. P-Coumaroyl Coenzyme A Formation, EC 6.2.1.12
   ATP + CoA + 4-coumarate -> AMP + PPi + 4-coumaroyl-CoA  (mitochondria)
   Evidence: PMID 11583838, 12232327
   MetaNetX MNXR94998

4. 4-Hydroxybenzoyl Coenzyme A Formation
   CoA + H2O + NAD+ + 4-coumaroyl-CoA -> acetyl-CoA + H+ + NADH + 4-hydroxybenzoyl-CoA  (mitochondria)
   Evidence: PMID 11583838, 12232327
   MetaNetX MNXR95010

5. 4-Hydroxybenzoate Formation
   H2O + 4-hydroxybenzoyl-CoA -> 4-hydroxybenzoate + CoA + H+  (mitochondria)
   Evidence: PMID 11583838, 12232327
   Rhea 11949, 11948; MetaNetX MNXR95011

6. Hydroxylation of 3-Decaprenyl-4-Hydroxybenzoate (NADH)
   3-decaprenyl-4-hydroxybenzoate + H+ + NADH + O2 -> 3,4-dihydroxy-5-all-trans-decaprenylbenzoate + H2O + NAD+  (mitochondria)
   Evidence: PMID 11051212
   MetaNetX MNXR94864 Closed in the default model.

7. Ubiquinone Biosynthesis Monooxgenase Coq6
   2-methoxy-6-(all-trans-decaprenyl)phenol + O2 -> H2O + 2-Decaprenyl-6-Methoxy-1,4-Benzoquinone  (mitochondria)
   Genes: COQ6
   Evidence: PMID 11051212, 1965190, 7380842
   MetaNetX MNXR96852

8. Ubiquinone Biosynthesis Methyltransferase Coq5
   SAM + 2-Decaprenyl-6-Methoxy-1,4-Benzoquinone -> H+ + SAH + 2-Decaprenyl-6-Methoxy-3-Methyl-1,4-Benzoquinone  (mitochondria)
   Evidence: PMID 10777520, 1965190, 7380842
   MetaNetX MNXR96851

9. Ubiquinone Biosynthesis Coq7, EC 3.1.1.1
   H+ + NADPH + O2 + 2-Decaprenyl-6-Methoxy-3-Methyl-1,4-Benzoquinone -> H2O + NADP+ + 2-Decaprenyl-5-Hydroxy-6-Methoxy-3-Methyl-1,4-Benzoquinone  (mitochondria)
   Genes: COQ7
   Evidence: PMID 11051212, 1965190, 7380842
   MetaNetX MNXR96853

10. Methyltransferase Coq3
   SAM + 2-Decaprenyl-5-Hydroxy-6-Methoxy-3-Methyl-1,4-Benzoquinone -> H+ + SAH + ubiquinone  (mitochondria)
   Genes: COQ3
   Evidence: PMID 10777520, 11051212, 1965190, 7380842
   MetaNetX MNXR96850

Genes: COQ3, COQ6, COQ7